filtered-Reactions.tbl (DriesClose/Validation-PaRMMoSaHN): 10-trans-heptadecenoyl-CoA degradation (reductase-dependent, yeast)
Organism: an organism or community that the file does not name
24 reactions and 4 genes.

reaction | equation | compartment | EC | gene rule | PMID
rxn00598_c0: Succinyl-CoA:acetyl-CoA C-acyltransferase | CoA + 3-Oxoadipyl-CoA → Acetyl-CoA + Succinyl-CoA | cytosol | 2.3.1.9, 2.3.1.16 | NOEMGP_10645 or NOEMGP_14215 or NOEMGP_15040 | -
rxn00676_c0: acetyl-CoA:propanoyl-CoA 2-C-acetyltransferase | Acetyl-CoA + Propionyl-CoA ⇌ CoA + 2-Methylacetoacetyl-CoA | cytosol | 2.3.1.9, 2.3.1.16 | NOEMGP_10645 or NOEMGP_14215 or NOEMGP_15040 | -
rxn00874_c0: butanoyl-CoA:acetyl-CoA C-butanoyltransferase | Acetyl-CoA + Butyryl-CoA ⇌ CoA + 3-Oxohexanoyl-CoA | cytosol | 2.3.1.9, 2.3.1.16 | NOEMGP_10645 or NOEMGP_14215 or NOEMGP_15040 | -
rxn02680_c0: Octanoyl-CoA:acetyl-CoA C-acyltransferase | Acetyl-CoA + Octanoyl-CoA ⇌ CoA + 3-Oxodecanoyl-CoA | cytosol | 2.3.1.9, 2.3.1.16 | NOEMGP_10645 or NOEMGP_14215 or NOEMGP_15040 | -
rxn02804_c0: myristoyl-CoA:acetylCoA C-myristoyltransferase | Acetyl-CoA + Myristoyl-CoA ⇌ CoA + 3-Oxopalmitoyl-CoA | cytosol | 2.3.1.9, 2.3.1.16 | NOEMGP_10645 or NOEMGP_14215 or NOEMGP_15040 | -
rxn03243_c0: Decanoyl-CoA:acetyl-CoA C-acyltransferase | Acetyl-CoA + Decanoyl-CoA ⇌ CoA + 3-Oxododecanoyl-CoA | cytosol | 2.3.1.9, 2.3.1.16 | NOEMGP_10645 or NOEMGP_14215 or NOEMGP_15040 | -
rxn03248_c0: Hexanoyl-CoA:acetyl-CoA C-acyltransferase | Acetyl-CoA + Hexanoyl-CoA ⇌ CoA + 3-Oxooctanoyl-CoA | cytosol | 2.3.1.9, 2.3.1.16 | NOEMGP_10645 or NOEMGP_14215 or NOEMGP_15040 | -
rxn03796_c0: rxn03796 | CoA + Benzoyl acetyl-CoA ⇌ H+ + Acetyl-CoA + Benzoyl-CoA | cytosol | 2.3.1.9, 2.3.1.16 | NOEMGP_10645 or NOEMGP_14215 or NOEMGP_15040 | -
rxn05831_c0: Acyl-CoA:acetyl-CoA C-acyltransferase | Acetyl-CoA + Acyl-CoA ⇌ CoA + 3-Oxoacyl-CoA | cytosol | 2.3.1.9, 2.3.1.16 | NOEMGP_10645 or NOEMGP_14215 or NOEMGP_15040 | -
rxn06510_c0: Lauroyl-CoA:acetyl-CoA C-acyltransferase | Acetyl-CoA + Lauroyl-CoA ⇌ CoA + 3-Oxotetradecanoyl-CoA | cytosol | 2.3.1.9, 2.3.1.16 | NOEMGP_10645 or NOEMGP_14215 or NOEMGP_15040 | -
rxn07681_c0: rxn07681 | Acetyl-CoA + OPC6-CoA ⇌ CoA + 3-Oxo-OPC8-CoA | cytosol | 2.3.1.9, 2.3.1.16 | NOEMGP_10645 or NOEMGP_14215 or NOEMGP_15040 | -
rxn07685_c0: rxn07685 | Acetyl-CoA + OPC4-CoA ⇌ CoA + 3-Oxo-OPC6-CoA | cytosol | 2.3.1.9, 2.3.1.16 | NOEMGP_10645 or NOEMGP_14215 or NOEMGP_15040 | -
rxn07689_c0: rxn07689 | Acetyl-CoA + (+)-7-Isojasmonic acid CoA ⇌ CoA + 3-Oxo-OPC4-CoA | cytosol | 2.3.1.9, 2.3.1.16 | NOEMGP_10645 or NOEMGP_14215 or NOEMGP_15040 | -
rxn07727_c0: rxn07727 | Acetyl-CoA + (4Z,7Z,10Z,13Z,16Z,19Z)-Docosahexaenoyl-CoA ⇌ CoA + (6Z,9Z,12Z,15Z,18Z,21Z)-3-Oxotetracosahexa-6,9,12,15,18,21-enoyl-CoA | cytosol | 2.3.1.9, 2.3.1.16 | NOEMGP_10645 or NOEMGP_14215 or NOEMGP_15040 | -
rxn07743_c0: rxn07743 | Acetyl-CoA + (4Z,7Z,10Z,13Z,16Z)-Docosapentaenoyl-CoA ⇌ CoA + (6Z,9Z,12Z,15Z,18Z)-3-Oxotetracosapenta-6,9,12,15,18-enoyl-CoA | cytosol | 2.3.1.9, 2.3.1.16 | NOEMGP_10645 or NOEMGP_14215 or NOEMGP_15040 | -
rxn07880_c0: 7-methyl-3-oxo-6-octenoyl-CoA:acetyl-CoA C-acyltransferase | CoA + 7-Methyl-3-oxo-6-octenoyl-CoA ⇌ Acetyl-CoA + 5-Methylhex-4-enoyl-CoA | cytosol | 2.3.1.9, 2.3.1.16 | NOEMGP_10645 or NOEMGP_14215 or NOEMGP_15040 | -
rxn07884_c0: 3-methylcrotonyl-CoA:acetyl-CoA C-acyltransferase | CoA + 5-Methyl-3-oxo-4-hexenoyl-CoA ⇌ H+ + Acetyl-CoA + Dimethylacryloyl-CoA | cytosol | 2.3.1.9, 2.3.1.16 | NOEMGP_10645 or NOEMGP_14215 or NOEMGP_15040 | -
rxn03288_c0: acetyl-CoA C-acyltransferase, putative / 3-ketoacyl-CoA thiolase, putative | CoA + 3alpha,7alpha-Dihydroxy-5beta-24-oxocholestanoyl-CoA → Propionyl-CoA + Chenodeoxyglycocholoyl-CoA | cytosol | 2.3.1.9, 2.3.1.16 | NOEMGP_10645 or NOEMGP_14215 or NOEMGP_15040 | -
rxn08767_c0: 3-ketoacyl-CoA thiolase | CoA + 3-Oxostearoyl-CoA → H+ + Acetyl-CoA + Palmitoyl-CoA | cytosol | 2.3.1.9, 2.3.1.16 | NOEMGP_10645 or NOEMGP_14215 or NOEMGP_15040 | -
rxn09476_c0: acyl-CoA oxidase (hexadecanoyl-CoA), peroxisomal | O2 + Palmitoyl-CoA → H2O2 + (2E)-Hexadecenoyl-CoA | cytosol | 1.3.3.6 | NOEMGP_14465 | -
rxn09475_c0: acyl-CoA oxidase (octadecanoyl-CoA), peroxisomal | H+ + O2 + strcoa → H2O2 + (2E)-Octadecenoyl-CoA | cytosol | 1.3.3.6 | NOEMGP_14465 | -
rxn09477_c0: acyl-CoA oxidase | O2 + Myristoyl-CoA → H2O2 + (2E)-Tetradecenoyl-CoA | cytosol | 1.3.3.6 | NOEMGP_14465 | -
rxn09478_c0: acyl-CoA oxidase (dodecanoyl-CoA), peroxisomal | O2 + Lauroyl-CoA → H2O2 + (2E)-Dodecenoyl-CoA | cytosol | 1.3.3.6 | NOEMGP_14465 | -
rxn09479_c0: acyl-CoA oxidase (decanoyl-CoA), peroxisomal | O2 + Decanoyl-CoA → H2O2 + (2E)-Decenoyl-CoA | cytosol | 1.3.3.6 | NOEMGP_14465 | -

Genes: NOEMGP_10645, NOEMGP_14215, NOEMGP_15040, NOEMGP_14465